modelPP_Inulinase (edkerk/pcSecYeastSpecies): Reactions with no subsystem (part 46 of 128)
Organism: Komagataella phaffii GS115
18092 reactions and 849 genes.

7910. r_PAS_chr1-4_0538_subunit_degradation
   913 H2O + 913 ATP + PAS_chr1-4_0538_subunit → 913 H+ + 913 Phosphate + 35 L-Glutamine + 37 L-Glutamate + 913 ADP + 14 L-Methionine + 53 L-Serine + 62 L-Alanine + 41 L-Aspartate + 48 Glycine + 33 L-Asparagine + 31 L-Arginine + 8 L-Tryptophan + 32 L-Phenylalanine + 51 L-Lysine + 28 L-Tyrosine + 35 L-Threonine + 9 L-Cysteine + 71 L-Leucine + 13 L-Histidine + 40 L-Valine + 15 L-Proline + 48 L-Isoleucine  (cytoplasm)

7911. r_PAS_chr1-4_0558_subunit_degradation
   577 H2O + 577 ATP + PAS_chr1-4_0558_subunit → 577 H+ + 577 Phosphate + 15 L-Glutamine + 32 L-Glutamate + 577 ADP + 8 L-Methionine + 34 L-Serine + 19 L-Alanine + 29 L-Aspartate + 22 Glycine + 20 L-Asparagine + 28 L-Arginine + 10 L-Tryptophan + 23 L-Phenylalanine + 22 L-Lysine + 19 L-Tyrosine + 34 L-Threonine + 5 L-Cysteine + 35 L-Leucine + 12 L-Histidine + 31 L-Valine + 22 L-Proline + 25 L-Isoleucine  (cytoplasm)

7912. r_PAS_chr1-4_0570_subunit_degradation
   698 H2O + 698 ATP + PAS_chr1-4_0570_subunit → 698 H+ + 698 Phosphate + 13 L-Glutamine + 21 L-Glutamate + 698 ADP + 19 L-Methionine + 42 L-Serine + 32 L-Alanine + 24 L-Aspartate + 54 Glycine + 16 L-Asparagine + 18 L-Arginine + 9 L-Tryptophan + 45 L-Phenylalanine + 27 L-Lysine + 25 L-Tyrosine + 31 L-Threonine + 9 L-Cysteine + 42 L-Leucine + 3 L-Histidine + 44 L-Valine + 17 L-Proline + 47 L-Isoleucine  (cytoplasm)

7913. r_PAS_chr1-4_0575_subunit_degradation
   117 H2O + 117 ATP + PAS_chr1-4_0575_subunit → 117 H+ + 117 Phosphate + 3 L-Glutamine + 6 L-Glutamate + 117 ADP + 2 L-Methionine + 8 L-Serine + 8 L-Alanine + L-Aspartate + 4 Glycine + 2 L-Asparagine + 4 L-Arginine + 6 L-Phenylalanine + 9 L-Lysine + 2 L-Tyrosine + 7 L-Threonine + 9 L-Leucine + L-Histidine + 6 L-Valine + 7 L-Proline + 6 L-Isoleucine  (cytoplasm)

7914. r_PAS_chr1-4_0593_subunit_degradation
   474 H2O + 474 ATP + PAS_chr1-4_0593_subunit → 474 H+ + 474 Phosphate + 9 L-Glutamine + 30 L-Glutamate + 474 ADP + 9 L-Methionine + 29 L-Serine + 37 L-Alanine + 16 L-Aspartate + 25 Glycine + 13 L-Asparagine + 13 L-Arginine + L-Tryptophan + 17 L-Phenylalanine + 22 L-Lysine + 12 L-Tyrosine + 19 L-Threonine + 5 L-Cysteine + 31 L-Leucine + 4 L-Histidine + 27 L-Valine + 24 L-Proline + 23 L-Isoleucine  (cytoplasm)

7915. r_PAS_chr1-4_0615_subunit_degradation
   410 H2O + 410 ATP + PAS_chr1-4_0615_subunit → 410 H+ + 410 Phosphate + 9 L-Glutamine + 12 L-Glutamate + 410 ADP + 4 L-Methionine + 27 L-Serine + 37 L-Alanine + 6 L-Aspartate + 38 Glycine + 7 L-Asparagine + 8 L-Arginine + 20 L-Phenylalanine + 17 L-Lysine + 12 L-Tyrosine + 23 L-Threonine + 4 L-Cysteine + 35 L-Leucine + 2 L-Histidine + 16 L-Valine + 17 L-Proline + 23 L-Isoleucine  (cytoplasm)

7916. r_PAS_chr1-4_0617_SP_degradation
   27 H2O + 27 ATP + PAS_chr1-4_0617_sp → 27 H+ + 27 Phosphate + 2 L-Glutamate + 27 ADP + L-Methionine + 4 L-Serine + L-Alanine + L-Aspartate + 2 Glycine + 2 L-Lysine + 2 L-Tyrosine + 2 L-Leucine + 2 L-Valine + L-Proline + L-Isoleucine  (cytoplasm)

7917. r_PAS_chr1-4_0632_subunit_degradation
   1275 H2O + 1275 ATP + PAS_chr1-4_0632_subunit → 1275 H+ + 1275 Phosphate + 25 L-Glutamine + 58 L-Glutamate + 1275 ADP + 16 L-Methionine + 65 L-Serine + 104 L-Alanine + 45 L-Aspartate + 79 Glycine + 50 L-Asparagine + 41 L-Arginine + 2 L-Tryptophan + 28 L-Phenylalanine + 68 L-Lysine + 20 L-Tyrosine + 57 L-Threonine + 11 L-Cysteine + 89 L-Leucine + 19 L-Histidine + 90 L-Valine + 53 L-Proline + 62 L-Isoleucine  (cytoplasm)

7918. r_PAS_chr1-4_0645_subunit_degradation
   716 H2O + 716 ATP + PAS_chr1-4_0645_subunit → 716 H+ + 716 Phosphate + 24 L-Glutamine + 33 L-Glutamate + 716 ADP + 9 L-Methionine + 37 L-Serine + 32 L-Alanine + 32 L-Aspartate + 29 Glycine + 22 L-Asparagine + 28 L-Arginine + 7 L-Tryptophan + 27 L-Phenylalanine + 47 L-Lysine + 19 L-Tyrosine + 32 L-Threonine + 5 L-Cysteine + 54 L-Leucine + 10 L-Histidine + 39 L-Valine + 31 L-Proline + 35 L-Isoleucine  (cytoplasm)

7919. r_PAS_chr1-4_0663_subunit_degradation
   357 H2O + 357 ATP + PAS_chr1-4_0663_subunit → 357 H+ + 357 Phosphate + 11 L-Glutamine + 18 L-Glutamate + 357 ADP + 7 L-Methionine + 24 L-Serine + 21 L-Alanine + 13 L-Aspartate + 13 Glycine + 17 L-Asparagine + 11 L-Arginine + 3 L-Tryptophan + 13 L-Phenylalanine + 20 L-Lysine + 7 L-Tyrosine + 11 L-Threonine + 2 L-Cysteine + 38 L-Leucine + 3 L-Histidine + 20 L-Valine + 9 L-Proline + 15 L-Isoleucine  (cytoplasm)

7920. r_PAS_chr1-4_0673_SP_degradation
   27 H2O + 27 ATP + PAS_chr1-4_0673_sp → 27 H+ + 27 Phosphate + 27 ADP + L-Methionine + 5 L-Serine + 2 L-Alanine + L-Aspartate + 2 L-Phenylalanine + L-Lysine + 2 L-Tyrosine + 3 L-Leucine + 4 L-Valine  (cytoplasm)

7921. r_PAS_chr1-4_0675_subunit_degradation
   605 H2O + 605 ATP + PAS_chr1-4_0675_subunit → 605 H+ + 605 Phosphate + 16 L-Glutamine + 29 L-Glutamate + 605 ADP + 8 L-Methionine + 41 L-Serine + 23 L-Alanine + 32 L-Aspartate + 20 Glycine + 26 L-Asparagine + 18 L-Arginine + 3 L-Tryptophan + 30 L-Phenylalanine + 41 L-Lysine + 25 L-Tyrosine + 25 L-Threonine + 4 L-Cysteine + 37 L-Leucine + 12 L-Histidine + 29 L-Valine + 17 L-Proline + 31 L-Isoleucine  (cytoplasm)

7922. r_PAS_chr1-4_0685_SP_degradation
   27 H2O + 27 ATP + PAS_chr1-4_0685_sp → 27 H+ + 27 Phosphate + L-Glutamine + 27 ADP + L-Methionine + 2 L-Aspartate + Glycine + 2 L-Asparagine + L-Arginine + 2 L-Lysine + L-Tyrosine + 2 L-Threonine + 2 L-Leucine + 3 L-Valine + 3 L-Isoleucine  (cytoplasm)

7923. r_PAS_chr1-4_0696_SP_degradation
   27 H2O + 27 ATP + PAS_chr1-4_0696_sp → 27 H+ + 27 Phosphate + 27 ADP + L-Methionine + 2 L-Serine + 3 L-Alanine + Glycine + L-Asparagine + 2 L-Arginine + L-Tryptophan + L-Phenylalanine + L-Threonine + 5 L-Leucine + 2 L-Valine + L-Isoleucine  (cytoplasm)

7924. r_PAS_chr1-4_0703_subunit_degradation
   798 H2O + 798 ATP + PAS_chr1-4_0703_subunit → 798 H+ + 798 Phosphate + 27 L-Glutamine + 47 L-Glutamate + 798 ADP + 10 L-Methionine + 54 L-Serine + 26 L-Alanine + 41 L-Aspartate + 25 Glycine + 25 L-Asparagine + 29 L-Arginine + 9 L-Tryptophan + 30 L-Phenylalanine + 55 L-Lysine + 13 L-Tyrosine + 31 L-Threonine + 12 L-Cysteine + 61 L-Leucine + 13 L-Histidine + 39 L-Valine + 31 L-Proline + 37 L-Isoleucine  (cytoplasm)

7925. r_PAS_chr2-1_0055_SP_degradation
   27 H2O + 27 ATP + PAS_chr2-1_0055_sp → 27 H+ + 27 Phosphate + L-Glutamine + L-Glutamate + 27 ADP + L-Methionine + 3 L-Alanine + 5 Glycine + L-Tyrosine + L-Threonine + 3 L-Leucine + 2 L-Valine + 2 L-Proline + L-Isoleucine  (cytoplasm)

7926. r_PAS_chr2-1_0057_SP_degradation
   27 H2O + 27 ATP + PAS_chr2-1_0057_sp → 27 H+ + 27 Phosphate + L-Glutamine + L-Glutamate + 27 ADP + L-Methionine + 4 L-Serine + L-Alanine + L-Aspartate + 2 Glycine + L-Asparagine + L-Arginine + L-Phenylalanine + 3 L-Lysine + L-Threonine + 2 L-Valine + L-Proline  (cytoplasm)

7927. r_PAS_chr2-1_0065_SP_degradation
   27 H2O + 27 ATP + PAS_chr2-1_0065_sp → 27 H+ + 27 Phosphate + L-Glutamine + 2 L-Glutamate + 27 ADP + L-Methionine + 4 L-Serine + 3 L-Aspartate + Glycine + 3 L-Asparagine + 2 L-Phenylalanine + L-Lysine + L-Tyrosine + L-Leucine + L-Valine  (cytoplasm)

7928. r_PAS_chr2-1_0089_subunit_degradation
   1301 H2O + 1301 ATP + PAS_chr2-1_0089_subunit → 1301 H+ + 1301 Phosphate + 46 L-Glutamine + 71 L-Glutamate + 1301 ADP + 17 L-Methionine + 83 L-Serine + 63 L-Alanine + 55 L-Aspartate + 68 Glycine + 42 L-Asparagine + 50 L-Arginine + 15 L-Tryptophan + 45 L-Phenylalanine + 63 L-Lysine + 35 L-Tyrosine + 43 L-Threonine + 9 L-Cysteine + 83 L-Leucine + 32 L-Histidine + 65 L-Valine + 54 L-Proline + 63 L-Isoleucine  (cytoplasm)

7929. r_PAS_chr2-1_0090_subunit_degradation
   664 H2O + 664 ATP + PAS_chr2-1_0090_subunit → 664 H+ + 664 Phosphate + 16 L-Glutamine + 31 L-Glutamate + 664 ADP + 14 L-Methionine + 34 L-Serine + 36 L-Alanine + 23 L-Aspartate + 32 Glycine + 26 L-Asparagine + 16 L-Arginine + 6 L-Tryptophan + 20 L-Phenylalanine + 51 L-Lysine + 20 L-Tyrosine + 30 L-Threonine + 8 L-Cysteine + 49 L-Leucine + 13 L-Histidine + 22 L-Valine + 28 L-Proline + 37 L-Isoleucine  (cytoplasm)

7930. r_PAS_chr2-1_0100_subunit_degradation
   319 H2O + 319 ATP + PAS_chr2-1_0100_subunit → 319 H+ + 319 Phosphate + 10 L-Glutamine + 39 L-Glutamate + 319 ADP + 3 L-Methionine + 20 L-Serine + 22 L-Alanine + 21 L-Aspartate + 10 Glycine + 13 L-Asparagine + 5 L-Arginine + L-Tryptophan + 5 L-Phenylalanine + 23 L-Lysine + 4 L-Tyrosine + 12 L-Threonine + 16 L-Leucine + 5 L-Histidine + 19 L-Valine + 9 L-Proline + 10 L-Isoleucine  (cytoplasm)

7931. r_PAS_chr2-1_0103_SP_degradation
   28 H2O + 28 ATP + PAS_chr2-1_0103_sp → 28 H+ + 28 Phosphate + L-Glutamine + L-Glutamate + 28 ADP + L-Methionine + 3 L-Serine + 3 L-Alanine + 2 L-Phenylalanine + L-Threonine + 5 L-Leucine + L-Valine + L-Proline + 3 L-Isoleucine  (cytoplasm)

7932. r_PAS_chr2-1_0111_subunit_degradation
   289 H2O + 289 ATP + PAS_chr2-1_0111_subunit → 289 H+ + 289 Phosphate + 10 L-Glutamine + 14 L-Glutamate + 289 ADP + 3 L-Methionine + 15 L-Serine + 8 L-Alanine + 14 L-Aspartate + 15 Glycine + 10 L-Asparagine + 13 L-Arginine + 2 L-Tryptophan + 6 L-Phenylalanine + 18 L-Lysine + 8 L-Tyrosine + 10 L-Threonine + 2 L-Cysteine + 27 L-Leucine + 4 L-Histidine + 9 L-Valine + 14 L-Proline + 22 L-Isoleucine  (cytoplasm)

7933. r_PAS_chr2-1_0120_subunit_degradation
   475 H2O + 475 ATP + PAS_chr2-1_0120_subunit → 475 H+ + 475 Phosphate + 10 L-Glutamine + 21 L-Glutamate + 475 ADP + 10 L-Methionine + 37 L-Serine + 23 L-Alanine + 16 L-Aspartate + 26 Glycine + 20 L-Asparagine + 14 L-Arginine + L-Tryptophan + 12 L-Phenylalanine + 25 L-Lysine + 13 L-Tyrosine + 25 L-Threonine + 5 L-Cysteine + 36 L-Leucine + 6 L-Histidine + 27 L-Valine + 16 L-Proline + 24 L-Isoleucine  (cytoplasm)

7934. r_PAS_chr2-1_0123_subunit_degradation
   1326 H2O + 1326 ATP + PAS_chr2-1_0123_subunit → 1326 H+ + 1326 Phosphate + 41 L-Glutamine + 56 L-Glutamate + 1326 ADP + 14 L-Methionine + 91 L-Serine + 42 L-Alanine + 70 L-Aspartate + 51 Glycine + 52 L-Asparagine + 47 L-Arginine + 18 L-Tryptophan + 36 L-Phenylalanine + 80 L-Lysine + 45 L-Tyrosine + 56 L-Threonine + 17 L-Cysteine + 102 L-Leucine + 29 L-Histidine + 64 L-Valine + 42 L-Proline + 68 L-Isoleucine  (cytoplasm)

7935. r_PAS_chr2-1_0125_subunit_degradation
   1595 H2O + 1595 ATP + PAS_chr2-1_0125_subunit → 1595 H+ + 1595 Phosphate + 53 L-Glutamine + 91 L-Glutamate + 1595 ADP + 45 L-Methionine + 78 L-Serine + 67 L-Alanine + 77 L-Aspartate + 83 Glycine + 43 L-Asparagine + 86 L-Arginine + 9 L-Tryptophan + 46 L-Phenylalanine + 71 L-Lysine + 43 L-Tyrosine + 77 L-Threonine + 17 L-Cysteine + 101 L-Leucine + 31 L-Histidine + 66 L-Valine + 55 L-Proline + 89 L-Isoleucine  (cytoplasm)

7936. r_PAS_chr2-1_0140_SP_degradation
   40 H2O + 40 ATP + PAS_chr2-1_0140_sp → 40 H+ + 40 Phosphate + 40 ADP + 3 L-Methionine + 2 L-Serine + 5 L-Alanine + L-Arginine + L-Tryptophan + L-Phenylalanine + 2 L-Lysine + L-Tyrosine + L-Threonine + 7 L-Leucine + 4 L-Valine + 3 L-Proline  (cytoplasm)

7937. r_PAS_chr2-1_0146_subunit_degradation
   215 H2O + 215 ATP + PAS_chr2-1_0146_subunit → 215 H+ + 215 Phosphate + 6 L-Glutamine + 15 L-Glutamate + 215 ADP + 4 L-Methionine + 10 L-Serine + 9 L-Alanine + 8 L-Aspartate + 8 Glycine + 12 L-Asparagine + 7 L-Arginine + 6 L-Phenylalanine + 13 L-Lysine + 11 L-Tyrosine + 8 L-Threonine + 18 L-Leucine + 5 L-Histidine + 14 L-Valine + 6 L-Proline + 7 L-Isoleucine  (cytoplasm)

7938. r_PAS_chr2-1_0163_subunit_degradation
   1420 H2O + 1420 ATP + PAS_chr2-1_0163_subunit → 1420 H+ + 1420 Phosphate + 45 L-Glutamine + 73 L-Glutamate + 1420 ADP + 26 L-Methionine + 77 L-Serine + 63 L-Alanine + 66 L-Aspartate + 54 Glycine + 59 L-Asparagine + 55 L-Arginine + 8 L-Tryptophan + 50 L-Phenylalanine + 84 L-Lysine + 44 L-Tyrosine + 64 L-Threonine + 21 L-Cysteine + 102 L-Leucine + 17 L-Histidine + 70 L-Valine + 47 L-Proline + 69 L-Isoleucine  (cytoplasm)

7939. r_PAS_chr2-1_0166_subunit_degradation
   451 H2O + 451 ATP + PAS_chr2-1_0166_subunit → 451 H+ + 451 Phosphate + 12 L-Glutamine + 15 L-Glutamate + 451 ADP + 10 L-Methionine + 38 L-Serine + 27 L-Alanine + 10 L-Aspartate + 32 Glycine + 11 L-Asparagine + 14 L-Arginine + 6 L-Tryptophan + 19 L-Phenylalanine + 13 L-Lysine + 16 L-Tyrosine + 27 L-Threonine + 2 L-Cysteine + 37 L-Leucine + 10 L-Histidine + 20 L-Valine + 13 L-Proline + 16 L-Isoleucine  (cytoplasm)

7940. r_PAS_chr2-1_0168_subunit_degradation
   1086 H2O + 1086 ATP + PAS_chr2-1_0168_subunit → 1086 H+ + 1086 Phosphate + 39 L-Glutamine + 51 L-Glutamate + 1086 ADP + 10 L-Methionine + 65 L-Serine + 58 L-Alanine + 43 L-Aspartate + 61 Glycine + 52 L-Asparagine + 36 L-Arginine + 8 L-Tryptophan + 27 L-Phenylalanine + 57 L-Lysine + 31 L-Tyrosine + 40 L-Threonine + 6 L-Cysteine + 75 L-Leucine + 13 L-Histidine + 58 L-Valine + 34 L-Proline + 73 L-Isoleucine  (cytoplasm)

7941. r_PAS_chr2-1_0197_subunit_degradation
   681 H2O + 681 ATP + PAS_chr2-1_0197_subunit → 681 H+ + 681 Phosphate + 17 L-Glutamine + 35 L-Glutamate + 681 ADP + 12 L-Methionine + 41 L-Serine + 26 L-Alanine + 23 L-Aspartate + 39 Glycine + 22 L-Asparagine + 23 L-Arginine + 17 L-Tryptophan + 20 L-Phenylalanine + 32 L-Lysine + 20 L-Tyrosine + 34 L-Threonine + 7 L-Cysteine + 45 L-Leucine + 14 L-Histidine + 42 L-Valine + 25 L-Proline + 31 L-Isoleucine  (cytoplasm)

7942. r_PAS_chr2-1_0199_SP_degradation
   27 H2O + 27 ATP + PAS_chr2-1_0199_sp → 27 H+ + 27 Phosphate + 2 L-Glutamate + 27 ADP + L-Methionine + L-Alanine + L-Aspartate + Glycine + 2 L-Lysine + L-Tyrosine + 2 L-Threonine + L-Cysteine + 3 L-Leucine + L-Histidine + 2 L-Valine + 2 L-Proline + L-Isoleucine  (cytoplasm)

7943. r_PAS_chr2-1_0212_SP_degradation
   27 H2O + 27 ATP + PAS_chr2-1_0212_sp → 27 H+ + 27 Phosphate + 2 L-Glutamine + 27 ADP + 2 L-Methionine + 3 L-Serine + L-Asparagine + L-Arginine + L-Phenylalanine + 2 L-Threonine + 2 L-Cysteine + 3 L-Leucine + 2 L-Valine + L-Proline + L-Isoleucine  (cytoplasm)

7944. r_PAS_chr2-1_0226_subunit_degradation
   340 H2O + 340 ATP + PAS_chr2-1_0226_subunit → 340 H+ + 340 Phosphate + 17 L-Glutamine + 12 L-Glutamate + 340 ADP + 17 L-Methionine + 20 L-Serine + 16 L-Alanine + 10 L-Aspartate + 14 Glycine + 10 L-Asparagine + 15 L-Arginine + 2 L-Tryptophan + 17 L-Phenylalanine + 15 L-Lysine + 9 L-Tyrosine + 18 L-Threonine + 4 L-Cysteine + 17 L-Leucine + 4 L-Histidine + 13 L-Valine + 19 L-Proline + 14 L-Isoleucine  (cytoplasm)

7945. r_PAS_chr2-1_0230_subunit_degradation
   412 H2O + 412 ATP + PAS_chr2-1_0230_subunit → 412 H+ + 412 Phosphate + 13 L-Glutamine + 12 L-Glutamate + 412 ADP + 3 L-Methionine + 41 L-Serine + 16 L-Alanine + 22 L-Aspartate + 15 Glycine + 27 L-Asparagine + 11 L-Arginine + 5 L-Tryptophan + 16 L-Phenylalanine + 22 L-Lysine + 13 L-Tyrosine + 13 L-Threonine + 5 L-Cysteine + 41 L-Leucine + 7 L-Histidine + 14 L-Valine + 8 L-Proline + 14 L-Isoleucine  (cytoplasm)

7946. r_PAS_chr2-1_0235_SP_degradation
   27 H2O + 27 ATP + PAS_chr2-1_0235_sp → 27 H+ + 27 Phosphate + L-Glutamine + 27 ADP + 3 L-Methionine + L-Serine + 4 L-Alanine + L-Aspartate + 4 L-Phenylalanine + L-Tyrosine + 2 L-Leucine + L-Histidine + L-Valine + 2 L-Isoleucine  (cytoplasm)

7947. r_PAS_chr2-1_0238_subunit_degradation
   434 H2O + 434 ATP + PAS_chr2-1_0238_subunit → 434 H+ + 434 Phosphate + 9 L-Glutamine + 16 L-Glutamate + 434 ADP + 6 L-Methionine + 29 L-Serine + 35 L-Alanine + 18 L-Aspartate + 30 Glycine + 13 L-Asparagine + 9 L-Arginine + 11 L-Phenylalanine + 23 L-Lysine + 6 L-Tyrosine + 24 L-Threonine + 31 L-Leucine + 6 L-Histidine + 34 L-Valine + 19 L-Proline + 16 L-Isoleucine  (cytoplasm)

7948. r_PAS_chr2-1_0242_subunit_degradation
   557 H2O + 557 ATP + PAS_chr2-1_0242_subunit → 557 H+ + 557 Phosphate + 18 L-Glutamine + 31 L-Glutamate + 557 ADP + 9 L-Methionine + 40 L-Serine + 30 L-Alanine + 22 L-Aspartate + 26 Glycine + 17 L-Asparagine + 27 L-Arginine + 8 L-Tryptophan + 21 L-Phenylalanine + 27 L-Lysine + 15 L-Tyrosine + 12 L-Threonine + 3 L-Cysteine + 41 L-Leucine + 12 L-Histidine + 28 L-Valine + 22 L-Proline + 21 L-Isoleucine  (cytoplasm)

7949. r_PAS_chr2-1_0256_SP_degradation
   27 H2O + 27 ATP + PAS_chr2-1_0256_sp → 27 H+ + 27 Phosphate + 2 L-Glutamine + 2 L-Glutamate + 27 ADP + L-Methionine + L-Serine + 3 L-Aspartate + Glycine + L-Arginine + 4 L-Lysine + L-Threonine + L-Leucine + 2 L-Valine + 2 L-Isoleucine  (cytoplasm)

7950. r_PAS_chr2-1_0257_SP_degradation
   27 H2O + 27 ATP + PAS_chr2-1_0257_sp → 27 H+ + 27 Phosphate + 4 L-Glutamate + 27 ADP + L-Methionine + 2 L-Serine + 2 L-Aspartate + Glycine + 2 L-Arginine + L-Phenylalanine + 2 L-Lysine + L-Tyrosine + 2 L-Threonine + 3 L-Leucine  (cytoplasm)

7951. r_PAS_chr2-1_0279_SP_degradation
   27 H2O + 27 ATP + PAS_chr2-1_0279_sp → 27 H+ + 27 Phosphate + 4 L-Glutamine + 27 ADP + L-Methionine + L-Serine + L-Alanine + Glycine + L-Arginine + L-Tryptophan + 2 L-Phenylalanine + 2 L-Lysine + L-Threonine + 3 L-Leucine + 2 L-Proline + L-Isoleucine  (cytoplasm)

7952. r_PAS_chr2-1_0307_SP_degradation
   23 H2O + 23 ATP + PAS_chr2-1_0307_sp → 23 H+ + 23 Phosphate + 23 ADP + L-Methionine + L-Serine + 2 L-Alanine + 2 Glycine + L-Asparagine + 2 L-Phenylalanine + L-Lysine + 2 L-Threonine + 4 L-Leucine + 2 L-Valine  (cytoplasm)

7953. r_PAS_chr2-1_0344_subunit_degradation
   140 H2O + 140 ATP + PAS_chr2-1_0344_subunit → 140 H+ + 140 Phosphate + 6 L-Glutamine + 8 L-Glutamate + 140 ADP + 5 L-Methionine + 6 L-Serine + 5 L-Alanine + 9 L-Aspartate + 4 Glycine + 4 L-Asparagine + 8 L-Arginine + 2 L-Phenylalanine + 11 L-Lysine + 2 L-Tyrosine + 6 L-Threonine + 6 L-Cysteine + 10 L-Leucine + L-Histidine + 5 L-Valine + 6 L-Proline + 5 L-Isoleucine  (cytoplasm)

7954. r_PAS_chr2-1_0351_subunit_degradation
   730 H2O + 730 ATP + PAS_chr2-1_0351_subunit → 730 H+ + 730 Phosphate + 7 L-Glutamine + 26 L-Glutamate + 730 ADP + 10 L-Methionine + 45 L-Serine + 47 L-Alanine + 15 L-Aspartate + 51 Glycine + 33 L-Asparagine + 20 L-Arginine + 13 L-Tryptophan + 40 L-Phenylalanine + 20 L-Lysine + 26 L-Tyrosine + 20 L-Threonine + 5 L-Cysteine + 50 L-Leucine + 5 L-Histidine + 61 L-Valine + 23 L-Proline + 46 L-Isoleucine  (cytoplasm)

7955. r_PAS_chr2-1_0359_subunit_degradation
   313 H2O + 313 ATP + PAS_chr2-1_0359_subunit → 313 H+ + 313 Phosphate + 11 L-Glutamine + 14 L-Glutamate + 313 ADP + 11 L-Methionine + 9 L-Serine + 11 L-Alanine + 14 L-Aspartate + 12 Glycine + 9 L-Asparagine + 12 L-Arginine + 9 L-Phenylalanine + 17 L-Lysine + 10 L-Tyrosine + 19 L-Threonine + 6 L-Cysteine + 20 L-Leucine + 6 L-Histidine + 16 L-Valine + 23 L-Proline + 13 L-Isoleucine  (cytoplasm)

7956. r_PAS_chr2-1_0363_subunit_degradation
   157 H2O + 157 ATP + PAS_chr2-1_0363_subunit → 157 H+ + 157 Phosphate + 2 L-Glutamine + 6 L-Glutamate + 157 ADP + 2 L-Methionine + 5 L-Serine + 14 L-Alanine + 8 L-Aspartate + 6 Glycine + 5 L-Asparagine + 8 L-Arginine + 4 L-Tryptophan + 8 L-Phenylalanine + 10 L-Lysine + 5 L-Tyrosine + 8 L-Threonine + 6 L-Leucine + 8 L-Histidine + 9 L-Valine + 5 L-Proline + 3 L-Isoleucine  (cytoplasm)

7957. r_PAS_chr2-1_0383_subunit_degradation
   650 H2O + 650 ATP + PAS_chr2-1_0383_subunit → 650 H+ + 650 Phosphate + 18 L-Glutamine + 34 L-Glutamate + 650 ADP + 11 L-Methionine + 49 L-Serine + 30 L-Alanine + 26 L-Aspartate + 37 Glycine + 19 L-Asparagine + 30 L-Arginine + 6 L-Tryptophan + 22 L-Phenylalanine + 29 L-Lysine + 19 L-Tyrosine + 20 L-Threonine + 9 L-Cysteine + 49 L-Leucine + 16 L-Histidine + 20 L-Valine + 30 L-Proline + 27 L-Isoleucine  (cytoplasm)

7958. r_PAS_chr2-1_0395_subunit_degradation
   599 H2O + 599 ATP + PAS_chr2-1_0395_subunit → 599 H+ + 599 Phosphate + 17 L-Glutamine + 28 L-Glutamate + 599 ADP + 6 L-Methionine + 31 L-Serine + 22 L-Alanine + 35 L-Aspartate + 28 Glycine + 32 L-Asparagine + 19 L-Arginine + 6 L-Tryptophan + 15 L-Phenylalanine + 32 L-Lysine + 15 L-Tyrosine + 23 L-Threonine + 6 L-Cysteine + 48 L-Leucine + 8 L-Histidine + 35 L-Valine + 21 L-Proline + 35 L-Isoleucine  (cytoplasm)

7959. r_PAS_chr2-1_0396_subunit_degradation
   711 H2O + 711 ATP + PAS_chr2-1_0396_subunit → 711 H+ + 711 Phosphate + 21 L-Glutamine + 30 L-Glutamate + 711 ADP + 11 L-Methionine + 51 L-Serine + 30 L-Alanine + 37 L-Aspartate + 28 Glycine + 23 L-Asparagine + 22 L-Arginine + 12 L-Tryptophan + 30 L-Phenylalanine + 39 L-Lysine + 26 L-Tyrosine + 27 L-Threonine + 7 L-Cysteine + 55 L-Leucine + 12 L-Histidine + 34 L-Valine + 23 L-Proline + 30 L-Isoleucine  (cytoplasm)

7960. r_PAS_chr2-1_0400_subunit_degradation
   627 H2O + 627 ATP + PAS_chr2-1_0400_subunit → 627 H+ + 627 Phosphate + 15 L-Glutamine + 26 L-Glutamate + 627 ADP + 13 L-Methionine + 45 L-Serine + 25 L-Alanine + 30 L-Aspartate + 32 Glycine + 25 L-Asparagine + 21 L-Arginine + 2 L-Tryptophan + 21 L-Phenylalanine + 27 L-Lysine + 18 L-Tyrosine + 28 L-Threonine + 6 L-Cysteine + 43 L-Leucine + 10 L-Histidine + 35 L-Valine + 30 L-Proline + 32 L-Isoleucine  (cytoplasm)

7961. r_PAS_chr2-1_0409_SP_degradation
   27 H2O + 27 ATP + PAS_chr2-1_0409_sp → 27 H+ + 27 Phosphate + L-Glutamate + 27 ADP + L-Methionine + L-Serine + 2 L-Alanine + L-Arginine + L-Tryptophan + L-Phenylalanine + L-Lysine + 3 L-Threonine + 6 L-Leucine + L-Valine + L-Proline + L-Isoleucine  (cytoplasm)

7962. r_PAS_chr2-1_0419_SP_degradation
   27 H2O + 27 ATP + PAS_chr2-1_0419_sp → 27 H+ + 27 Phosphate + 2 L-Glutamine + 27 ADP + L-Methionine + L-Serine + 2 L-Alanine + L-Aspartate + 4 Glycine + L-Asparagine + L-Arginine + 2 L-Lysine + L-Tyrosine + L-Threonine + L-Leucine + 3 L-Proline  (cytoplasm)

7963. r_PAS_chr2-1_0423_SP_degradation
   26 H2O + 26 ATP + PAS_chr2-1_0423_sp → 26 H+ + 26 Phosphate + 26 ADP + 2 L-Methionine + L-Serine + 2 L-Alanine + Glycine + L-Asparagine + L-Tryptophan + 2 L-Phenylalanine + L-Lysine + L-Threonine + L-Cysteine + 2 L-Leucine + L-Histidine + 2 L-Valine + 2 L-Isoleucine  (cytoplasm)

7964. r_PAS_chr2-1_0454_SP_degradation
   20 H2O + 20 ATP + PAS_chr2-1_0454_sp → 20 H+ + 20 Phosphate + 20 ADP + L-Methionine + 2 L-Serine + 2 L-Alanine + L-Asparagine + L-Phenylalanine + L-Tyrosine + L-Threonine + L-Cysteine + 5 L-Leucine + L-Isoleucine  (cytoplasm)

7965. r_PAS_chr2-1_0456_subunit_degradation
   943 H2O + 943 ATP + PAS_chr2-1_0456_subunit → 943 H+ + 943 Phosphate + 18 L-Glutamine + 56 L-Glutamate + 943 ADP + 12 L-Methionine + 48 L-Serine + 65 L-Alanine + 37 L-Aspartate + 51 Glycine + 37 L-Asparagine + 42 L-Arginine + 6 L-Tryptophan + 23 L-Phenylalanine + 43 L-Lysine + 16 L-Tyrosine + 47 L-Threonine + 13 L-Cysteine + 60 L-Leucine + 15 L-Histidine + 63 L-Valine + 31 L-Proline + 44 L-Isoleucine  (cytoplasm)

7966. r_PAS_chr2-1_0489_SP_degradation
   27 H2O + 27 ATP + PAS_chr2-1_0489_sp → 27 H+ + 27 Phosphate + L-Glutamine + 2 L-Glutamate + 27 ADP + L-Methionine + 5 L-Serine + L-Aspartate + 2 Glycine + 2 L-Asparagine + 2 L-Lysine + L-Tyrosine + L-Threonine + L-Leucine + 2 L-Valine  (cytoplasm)

7967. r_PAS_chr2-1_0500_subunit_degradation
   832 H2O + 832 ATP + PAS_chr2-1_0500_subunit → 832 H+ + 832 Phosphate + 25 L-Glutamine + 27 L-Glutamate + 832 ADP + 12 L-Methionine + 63 L-Serine + 24 L-Alanine + 44 L-Aspartate + 35 Glycine + 37 L-Asparagine + 27 L-Arginine + 2 L-Tryptophan + 28 L-Phenylalanine + 45 L-Lysine + 18 L-Tyrosine + 33 L-Threonine + 10 L-Cysteine + 58 L-Leucine + 12 L-Histidine + 44 L-Valine + 46 L-Proline + 51 L-Isoleucine  (cytoplasm)

7968. r_PAS_chr2-1_0506_subunit_degradation
   590 H2O + 590 ATP + PAS_chr2-1_0506_subunit → 590 H+ + 590 Phosphate + 25 L-Glutamine + 15 L-Glutamate + 590 ADP + 12 L-Methionine + 52 L-Serine + 18 L-Alanine + 22 L-Aspartate + 31 Glycine + 54 L-Asparagine + 23 L-Arginine + 3 L-Tryptophan + 19 L-Phenylalanine + 30 L-Lysine + 4 L-Tyrosine + 33 L-Threonine + 33 L-Leucine + 9 L-Histidine + 20 L-Valine + 30 L-Proline + 22 L-Isoleucine  (cytoplasm)

7969. r_PAS_chr2-1_0512_subunit_degradation
   668 H2O + 668 ATP + PAS_chr2-1_0512_subunit → 668 H+ + 668 Phosphate + 26 L-Glutamine + 41 L-Glutamate + 668 ADP + 11 L-Methionine + 44 L-Serine + 22 L-Alanine + 26 L-Aspartate + 22 Glycine + 26 L-Asparagine + 29 L-Arginine + 4 L-Tryptophan + 29 L-Phenylalanine + 40 L-Lysine + 19 L-Tyrosine + 26 L-Threonine + 7 L-Cysteine + 58 L-Leucine + 18 L-Histidine + 24 L-Valine + 17 L-Proline + 26 L-Isoleucine  (cytoplasm)

7970. r_PAS_chr2-1_0520_subunit_degradation
   601 H2O + 601 ATP + PAS_chr2-1_0520_subunit → 601 H+ + 601 Phosphate + 28 L-Glutamine + 40 L-Glutamate + 601 ADP + 6 L-Methionine + 37 L-Serine + 27 L-Alanine + 42 L-Aspartate + 11 Glycine + 26 L-Asparagine + 30 L-Arginine + 4 L-Tryptophan + 12 L-Phenylalanine + 66 L-Lysine + 11 L-Tyrosine + 21 L-Threonine + L-Cysteine + 34 L-Leucine + 5 L-Histidine + 20 L-Valine + 17 L-Proline + 26 L-Isoleucine  (cytoplasm)

7971. r_PAS_chr2-1_0530_subunit_degradation
   451 H2O + 451 ATP + PAS_chr2-1_0530_subunit → 451 H+ + 451 Phosphate + 11 L-Glutamine + 9 L-Glutamate + 451 ADP + 11 L-Methionine + 37 L-Serine + 29 L-Alanine + 11 L-Aspartate + 21 Glycine + 10 L-Asparagine + 18 L-Arginine + L-Tryptophan + 24 L-Phenylalanine + 19 L-Lysine + 15 L-Tyrosine + 27 L-Threonine + 2 L-Cysteine + 33 L-Leucine + 5 L-Histidine + 22 L-Valine + 17 L-Proline + 26 L-Isoleucine  (cytoplasm)

7972. r_PAS_chr2-1_0545_subunit_degradation
   470 H2O + 470 ATP + PAS_chr2-1_0545_subunit → 470 H+ + 470 Phosphate + 21 L-Glutamine + 22 L-Glutamate + 470 ADP + 12 L-Methionine + 38 L-Serine + 21 L-Alanine + 19 L-Aspartate + 13 Glycine + 17 L-Asparagine + 21 L-Arginine + 5 L-Tryptophan + 22 L-Phenylalanine + 26 L-Lysine + 11 L-Tyrosine + 11 L-Threonine + 5 L-Cysteine + 35 L-Leucine + 9 L-Histidine + 24 L-Valine + 17 L-Proline + 14 L-Isoleucine  (cytoplasm)

7973. r_PAS_chr2-1_0549_SP_degradation
   27 H2O + 27 ATP + PAS_chr2-1_0549_sp → 27 H+ + 27 Phosphate + 27 ADP + L-Methionine + 4 L-Serine + L-Alanine + Glycine + 2 L-Arginine + L-Phenylalanine + L-Lysine + L-Tyrosine + L-Threonine + 2 L-Leucine + L-Histidine + 3 L-Proline + 2 L-Isoleucine  (cytoplasm)

7974. r_PAS_chr2-1_0554_subunit_degradation
   159 H2O + 159 ATP + PAS_chr2-1_0554_subunit → 159 H+ + 159 Phosphate + 4 L-Glutamine + 8 L-Glutamate + 159 ADP + 4 L-Methionine + 13 L-Serine + 8 L-Alanine + 7 L-Aspartate + 6 Glycine + 6 L-Asparagine + 5 L-Arginine + 5 L-Phenylalanine + 11 L-Lysine + 4 L-Tyrosine + 9 L-Threonine + 8 L-Cysteine + 9 L-Leucine + L-Histidine + 9 L-Valine + 4 L-Proline + 3 L-Isoleucine  (cytoplasm)

7975. r_PAS_chr2-1_0580_SP_degradation
   31 H2O + 31 ATP + PAS_chr2-1_0580_sp → 31 H+ + 31 Phosphate + 31 ADP + 2 L-Methionine + L-Serine + 2 L-Alanine + 2 Glycine + 5 L-Phenylalanine + 2 L-Lysine + L-Tyrosine + L-Threonine + L-Cysteine + 2 L-Leucine + 2 L-Histidine + 2 L-Valine + L-Isoleucine  (cytoplasm)

7976. r_PAS_chr2-1_0649_subunit_degradation
   707 H2O + 707 ATP + PAS_chr2-1_0649_subunit → 707 H+ + 707 Phosphate + 17 L-Glutamine + 23 L-Glutamate + 707 ADP + 14 L-Methionine + 44 L-Serine + 35 L-Alanine + 18 L-Aspartate + 42 Glycine + 20 L-Asparagine + 21 L-Arginine + 16 L-Tryptophan + 50 L-Phenylalanine + 19 L-Lysine + 27 L-Tyrosine + 37 L-Threonine + 9 L-Cysteine + 42 L-Leucine + 6 L-Histidine + 41 L-Valine + 20 L-Proline + 44 L-Isoleucine  (cytoplasm)

7977. r_PAS_chr2-1_0668_subunit_degradation
   1046 H2O + 1046 ATP + PAS_chr2-1_0668_subunit → 1046 H+ + 1046 Phosphate + 16 L-Glutamine + 60 L-Glutamate + 1046 ADP + 11 L-Methionine + 66 L-Serine + 31 L-Alanine + 69 L-Aspartate + 22 Glycine + 50 L-Asparagine + 46 L-Arginine + 12 L-Tryptophan + 46 L-Phenylalanine + 65 L-Lysine + 31 L-Tyrosine + 42 L-Threonine + 91 L-Leucine + 19 L-Histidine + 49 L-Valine + 36 L-Proline + 44 L-Isoleucine  (cytoplasm)

7978. r_PAS_chr2-1_0673_subunit_degradation
   599 H2O + 599 ATP + PAS_chr2-1_0673_subunit → 599 H+ + 599 Phosphate + 19 L-Glutamine + 29 L-Glutamate + 599 ADP + 13 L-Methionine + 39 L-Serine + 17 L-Alanine + 29 L-Aspartate + 25 Glycine + 23 L-Asparagine + 30 L-Arginine + 7 L-Tryptophan + 22 L-Phenylalanine + 29 L-Lysine + 21 L-Tyrosine + 21 L-Threonine + 5 L-Cysteine + 40 L-Leucine + 16 L-Histidine + 23 L-Valine + 21 L-Proline + 33 L-Isoleucine  (cytoplasm)

7979. r_PAS_chr2-1_0687_SP_degradation
   27 H2O + 27 ATP + PAS_chr2-1_0687_sp → 27 H+ + 27 Phosphate + L-Glutamate + 27 ADP + 2 L-Methionine + 5 L-Alanine + 2 Glycine + L-Asparagine + 4 L-Phenylalanine + 2 L-Threonine + L-Cysteine + L-Leucine + 2 L-Proline  (cytoplasm)

7980. r_PAS_chr2-1_0692_SP_degradation
   27 H2O + 27 ATP + PAS_chr2-1_0692_sp → 27 H+ + 27 Phosphate + 27 ADP + L-Methionine + L-Serine + 2 L-Alanine + 2 Glycine + L-Tryptophan + L-Phenylalanine + L-Lysine + 2 L-Tyrosine + 2 L-Threonine + L-Cysteine + 4 L-Leucine + L-Valine + 2 L-Isoleucine  (cytoplasm)

7981. r_PAS_chr2-1_0694_subunit_degradation
   952 H2O + 952 ATP + PAS_chr2-1_0694_subunit → 952 H+ + 952 Phosphate + 23 L-Glutamine + 55 L-Glutamate + 952 ADP + 14 L-Methionine + 74 L-Serine + 27 L-Alanine + 49 L-Aspartate + 24 Glycine + 39 L-Asparagine + 33 L-Arginine + 3 L-Tryptophan + 25 L-Phenylalanine + 44 L-Lysine + 16 L-Tyrosine + 43 L-Threonine + 6 L-Cysteine + 99 L-Leucine + 17 L-Histidine + 51 L-Valine + 31 L-Proline + 61 L-Isoleucine  (cytoplasm)

7982. r_PAS_chr2-1_0695_SP_degradation
   27 H2O + 27 ATP + PAS_chr2-1_0695_sp → 27 H+ + 27 Phosphate + L-Glutamate + 27 ADP + L-Methionine + L-Aspartate + 4 L-Asparagine + L-Phenylalanine + L-Lysine + 2 L-Tyrosine + 5 L-Threonine + L-Leucine + L-Valine + L-Proline + 2 L-Isoleucine  (cytoplasm)

7983. r_PAS_chr2-1_0697_subunit_degradation
   1943 H2O + 1943 ATP + PAS_chr2-1_0697_subunit → 1943 H+ + 1943 Phosphate + 76 L-Glutamine + 108 L-Glutamate + 1943 ADP + 24 L-Methionine + 132 L-Serine + 62 L-Alanine + 76 L-Aspartate + 57 Glycine + 88 L-Asparagine + 63 L-Arginine + 19 L-Tryptophan + 74 L-Phenylalanine + 103 L-Lysine + 61 L-Tyrosine + 76 L-Threonine + 26 L-Cysteine + 155 L-Leucine + 31 L-Histidine + 89 L-Valine + 77 L-Proline + 99 L-Isoleucine  (cytoplasm)

7984. r_PAS_chr2-1_0698_subunit_degradation
   404 H2O + 404 ATP + PAS_chr2-1_0698_subunit → 404 H+ + 404 Phosphate + 12 L-Glutamine + 13 L-Glutamate + 404 ADP + 6 L-Methionine + 38 L-Serine + 18 L-Alanine + 21 L-Aspartate + 21 Glycine + 9 L-Asparagine + 11 L-Arginine + 4 L-Tryptophan + 19 L-Phenylalanine + 21 L-Lysine + 10 L-Tyrosine + 17 L-Threonine + 2 L-Cysteine + 27 L-Leucine + 5 L-Histidine + 18 L-Valine + 19 L-Proline + 21 L-Isoleucine  (cytoplasm)

7985. r_PAS_chr2-1_0716_subunit_degradation
   728 H2O + 728 ATP + PAS_chr2-1_0716_subunit → 728 H+ + 728 Phosphate + 24 L-Glutamine + 23 L-Glutamate + 728 ADP + 15 L-Methionine + 44 L-Serine + 50 L-Alanine + 31 L-Aspartate + 37 Glycine + 34 L-Asparagine + 24 L-Arginine + 4 L-Tryptophan + 17 L-Phenylalanine + 35 L-Lysine + 18 L-Tyrosine + 30 L-Threonine + 10 L-Cysteine + 42 L-Leucine + 20 L-Histidine + 37 L-Valine + 28 L-Proline + 38 L-Isoleucine  (cytoplasm)

7986. r_PAS_chr2-1_0727_SP_degradation
   27 H2O + 27 ATP + PAS_chr2-1_0727_sp → 27 H+ + 27 Phosphate + 2 L-Glutamine + 27 ADP + 2 L-Methionine + L-Serine + 2 L-Alanine + Glycine + L-Lysine + L-Tyrosine + L-Threonine + L-Cysteine + 4 L-Leucine + L-Histidine + L-Valine + L-Proline + 2 L-Isoleucine  (cytoplasm)

7987. r_PAS_chr2-1_0739_SP_degradation
   20 H2O + 20 ATP + PAS_chr2-1_0739_sp → 20 H+ + 20 Phosphate + L-Glutamate + 20 ADP + L-Methionine + L-Serine + L-Alanine + 2 L-Phenylalanine + L-Tyrosine + 2 L-Threonine + 2 L-Leucine + 3 L-Valine + L-Proline + L-Isoleucine  (cytoplasm)

7988. r_PAS_chr2-1_0751_SP_degradation
   27 H2O + 27 ATP + PAS_chr2-1_0751_sp → 27 H+ + 27 Phosphate + 27 ADP + L-Methionine + 2 L-Alanine + Glycine + L-Asparagine + L-Arginine + L-Tryptophan + 2 L-Phenylalanine + L-Lysine + 2 L-Tyrosine + 2 L-Threonine + L-Leucine + 3 L-Valine + 2 L-Proline + L-Isoleucine  (cytoplasm)

7989. r_PAS_chr2-1_0753_SP_degradation
   27 H2O + 27 ATP + PAS_chr2-1_0753_sp → 27 H+ + 27 Phosphate + 27 ADP + 2 L-Methionine + L-Serine + 3 L-Alanine + 3 L-Phenylalanine + L-Lysine + 3 L-Tyrosine + L-Threonine + 4 L-Leucine + L-Histidine + L-Valine + L-Isoleucine  (cytoplasm)

7990. r_PAS_chr2-1_0756_subunit_degradation
   1875 H2O + 1875 ATP + PAS_chr2-1_0756_subunit → 1875 H+ + 1875 Phosphate + 44 L-Glutamine + 90 L-Glutamate + 1875 ADP + 29 L-Methionine + 111 L-Serine + 87 L-Alanine + 79 L-Aspartate + 73 Glycine + 75 L-Asparagine + 84 L-Arginine + 16 L-Tryptophan + 77 L-Phenylalanine + 87 L-Lysine + 59 L-Tyrosine + 92 L-Threonine + 24 L-Cysteine + 137 L-Leucine + 21 L-Histidine + 107 L-Valine + 55 L-Proline + 97 L-Isoleucine  (cytoplasm)

7991. r_PAS_chr2-1_0759_SP_degradation
   27 H2O + 27 ATP + PAS_chr2-1_0759_sp → 27 H+ + 27 Phosphate + L-Glutamine + L-Glutamate + 27 ADP + L-Methionine + L-Serine + L-Aspartate + Glycine + 2 L-Tryptophan + 2 L-Phenylalanine + 2 L-Lysine + L-Threonine + L-Cysteine + 6 L-Leucine + L-Proline  (cytoplasm)

7992. r_PAS_chr2-1_0760_subunit_degradation
   305 H2O + 305 ATP + PAS_chr2-1_0760_subunit → 305 H+ + 305 Phosphate + 11 L-Glutamine + 22 L-Glutamate + 305 ADP + 8 L-Methionine + 16 L-Serine + 15 L-Alanine + 11 L-Aspartate + 11 Glycine + 9 L-Asparagine + 16 L-Arginine + 2 L-Tryptophan + 11 L-Phenylalanine + 13 L-Lysine + 7 L-Tyrosine + 13 L-Threonine + 3 L-Cysteine + 23 L-Leucine + L-Histidine + 15 L-Valine + 14 L-Proline + 15 L-Isoleucine  (cytoplasm)

7993. r_PAS_chr2-1_0763_subunit_degradation
   382 H2O + 382 ATP + PAS_chr2-1_0763_subunit → 382 H+ + 382 Phosphate + 11 L-Glutamine + 13 L-Glutamate + 382 ADP + 12 L-Methionine + 19 L-Serine + 16 L-Alanine + 20 L-Aspartate + 27 Glycine + 13 L-Asparagine + 16 L-Arginine + L-Tryptophan + 16 L-Phenylalanine + 16 L-Lysine + 12 L-Tyrosine + 20 L-Threonine + 2 L-Cysteine + 29 L-Leucine + 7 L-Histidine + 22 L-Valine + 8 L-Proline + 15 L-Isoleucine  (cytoplasm)

7994. r_PAS_chr2-1_0776_subunit_degradation
   1172 H2O + 1172 ATP + PAS_chr2-1_0776_subunit → 1172 H+ + 1172 Phosphate + 30 L-Glutamine + 56 L-Glutamate + 1172 ADP + 15 L-Methionine + 70 L-Serine + 71 L-Alanine + 45 L-Aspartate + 77 Glycine + 54 L-Asparagine + 29 L-Arginine + 10 L-Tryptophan + 48 L-Phenylalanine + 70 L-Lysine + 27 L-Tyrosine + 40 L-Threonine + 5 L-Cysteine + 76 L-Leucine + 16 L-Histidine + 73 L-Valine + 36 L-Proline + 55 L-Isoleucine  (cytoplasm)

7995. r_PAS_chr2-1_0778_SP_degradation
   22 H2O + 22 ATP + PAS_chr2-1_0778_sp → 22 H+ + 22 Phosphate + 22 ADP + L-Methionine + L-Serine + 3 L-Alanine + L-Tryptophan + L-Phenylalanine + 2 L-Threonine + 3 L-Leucine + L-Histidine + 2 L-Valine + 2 L-Isoleucine  (cytoplasm)

7996. r_PAS_chr2-1_0786_subunit_degradation
   503 H2O + 503 ATP + PAS_chr2-1_0786_subunit → 503 H+ + 503 Phosphate + 8 L-Glutamine + 16 L-Glutamate + 503 ADP + 10 L-Methionine + 38 L-Serine + 17 L-Alanine + 22 L-Aspartate + 27 Glycine + 17 L-Asparagine + 24 L-Arginine + 8 L-Tryptophan + 21 L-Phenylalanine + 16 L-Lysine + 21 L-Tyrosine + 13 L-Threonine + 10 L-Cysteine + 40 L-Leucine + 15 L-Histidine + 24 L-Valine + 23 L-Proline + 18 L-Isoleucine  (cytoplasm)

7997. r_PAS_chr2-1_0787_SP_degradation
   26 H2O + 26 ATP + PAS_chr2-1_0787_sp → 26 H+ + 26 Phosphate + L-Glutamate + 26 ADP + L-Methionine + L-Serine + 3 L-Alanine + 2 L-Phenylalanine + 2 L-Threonine + L-Cysteine + 3 L-Leucine + 5 L-Valine + L-Proline  (cytoplasm)

7998. r_PAS_chr2-1_0807_SP_degradation
   27 H2O + 27 ATP + PAS_chr2-1_0807_sp → 27 H+ + 27 Phosphate + L-Glutamine + L-Glutamate + 27 ADP + L-Methionine + 2 L-Serine + 4 L-Aspartate + 2 Glycine + L-Asparagine + 3 L-Arginine + 2 L-Threonine + 3 L-Proline + L-Isoleucine  (cytoplasm)

7999. r_PAS_chr2-1_0813_subunit_degradation
   1207 H2O + 1207 ATP + PAS_chr2-1_0813_subunit → 1207 H+ + 1207 Phosphate + 28 L-Glutamine + 51 L-Glutamate + 1207 ADP + 22 L-Methionine + 104 L-Serine + 58 L-Alanine + 44 L-Aspartate + 54 Glycine + 43 L-Asparagine + 16 L-Arginine + 7 L-Tryptophan + 44 L-Phenylalanine + 56 L-Lysine + 18 L-Tyrosine + 58 L-Threonine + 17 L-Cysteine + 97 L-Leucine + 14 L-Histidine + 91 L-Valine + 29 L-Proline + 79 L-Isoleucine  (cytoplasm)

8000. r_PAS_chr2-1_0853_subunit_degradation
   682 H2O + 682 ATP + PAS_chr2-1_0853_subunit → 682 H+ + 682 Phosphate + 20 L-Glutamine + 35 L-Glutamate + 682 ADP + 7 L-Methionine + 33 L-Serine + 49 L-Alanine + 23 L-Aspartate + 48 Glycine + 28 L-Asparagine + 15 L-Arginine + 6 L-Tryptophan + 23 L-Phenylalanine + 37 L-Lysine + 15 L-Tyrosine + 34 L-Threonine + 4 L-Cysteine + 37 L-Leucine + 9 L-Histidine + 47 L-Valine + 21 L-Proline + 35 L-Isoleucine  (cytoplasm)

8001. r_PAS_chr2-1_0856_subunit_degradation
   318 H2O + 318 ATP + PAS_chr2-1_0856_subunit → 318 H+ + 318 Phosphate + 11 L-Glutamine + 8 L-Glutamate + 318 ADP + 5 L-Methionine + 21 L-Serine + 14 L-Alanine + 14 L-Aspartate + 19 Glycine + 12 L-Asparagine + 5 L-Arginine + 6 L-Phenylalanine + 25 L-Lysine + 2 L-Tyrosine + 17 L-Threonine + 5 L-Cysteine + 38 L-Leucine + 5 L-Histidine + 14 L-Valine + 4 L-Proline + 21 L-Isoleucine  (cytoplasm)

8002. r_PAS_chr2-1_0862_subunit_degradation
   482 H2O + 482 ATP + PAS_chr2-1_0862_subunit → 482 H+ + 482 Phosphate + 14 L-Glutamine + 17 L-Glutamate + 482 ADP + 6 L-Methionine + 23 L-Serine + 34 L-Alanine + 23 L-Aspartate + 32 Glycine + 24 L-Asparagine + 16 L-Arginine + 4 L-Tryptophan + 10 L-Phenylalanine + 25 L-Lysine + 14 L-Tyrosine + 20 L-Threonine + 3 L-Cysteine + 35 L-Leucine + 5 L-Histidine + 25 L-Valine + 18 L-Proline + 24 L-Isoleucine  (cytoplasm)

8003. r_PAS_chr2-1_0864_subunit_degradation
   386 H2O + 386 ATP + PAS_chr2-1_0864_subunit → 386 H+ + 386 Phosphate + 13 L-Glutamine + 19 L-Glutamate + 386 ADP + 8 L-Methionine + 29 L-Serine + 25 L-Alanine + 14 L-Aspartate + 12 Glycine + 11 L-Asparagine + 18 L-Arginine + L-Tryptophan + 7 L-Phenylalanine + 12 L-Lysine + 7 L-Tyrosine + 17 L-Threonine + 3 L-Cysteine + 35 L-Leucine + 6 L-Histidine + 24 L-Valine + 21 L-Proline + 16 L-Isoleucine  (cytoplasm)

8004. r_PAS_chr2-1_0868_subunit_degradation
   1248 H2O + 1248 ATP + PAS_chr2-1_0868_subunit → 1248 H+ + 1248 Phosphate + 43 L-Glutamine + 76 L-Glutamate + 1248 ADP + 20 L-Methionine + 85 L-Serine + 43 L-Alanine + 71 L-Aspartate + 38 Glycine + 52 L-Asparagine + 34 L-Arginine + 13 L-Tryptophan + 34 L-Phenylalanine + 85 L-Lysine + 22 L-Tyrosine + 46 L-Threonine + 7 L-Cysteine + 124 L-Leucine + 17 L-Histidine + 62 L-Valine + 22 L-Proline + 67 L-Isoleucine  (cytoplasm)